AGORA2 Klebsiella pneumoniae subsp pneumoniae KPNIH20: Nucleotide salvage pathway
Organism: Klebsiella pneumoniae subsp pneumoniae KPNIH20
4 reactions and 6 genes.
Reactions are grouped by the subsystem they have in other AGORA2 strains.

1. Adenine Phosphoribosyltransferase, EC 2.4.2.7, 2.4.2.8
   Adenine + 5-Phospho-alpha-D-ribose 1-diphosphate → AMP + Diphosphate  (cytoplasm)
   Genes: WP_002892145.1 or KPNIH20_RS23690

2. Guanine Phosphoribosyltransferase, EC 2.4.2.22, 2.4.2.7, 2.4.2.8
   Guanine + 5-Phospho-alpha-D-ribose 1-diphosphate → GMP + Diphosphate  (cytoplasm)
   Genes: KPNIH20_RS08170 or KPNIH20_RS22660

3. Hypoxanthine Phosphoribosyltransferase (Hypoxanthine), EC 2.4.2.8
   Hypoxanthine + 5-Phospho-alpha-D-ribose 1-diphosphate → IMP + Diphosphate  (cytoplasm)
   Genes: KPNIH20_RS08170

4. uracil phosphoribosyltransferase, EC 2.4.2.9
   5-Phospho-alpha-D-ribose 1-diphosphate + uracil → Diphosphate + UMP  (cytoplasm)
   Genes: (WP_002913827.1 or KPNIH20_RS25720) and unknown gene